ecModel_batch (SysBioChalmers/EnzymeConstrained_humanModels): Riboflavin metabolism
Organism: Homo sapiens
9 reactions and 8 genes.

reaction | equation | compartment | EC | gene rule | PMID
HMR_6509No1: (No1) | FAD [cytosol] + H2O [cytosol] + 4.2735e-07 prot_P22413 [extracellular] => AMP [cytosol] + FMN [cytosol] + 2 H+ [cytosol] | several | - | ENPP1 | -
arm_HMR_6507: (arm) | FMN + H2O => pmet_HMR_6507 | cytosol | - | ACP5 or ACP1 or PXYLP1 or ACP6 | -
HMR_6507No1: (No1) | 1.1574e-06 prot_P13686 [extracellular] + pmet_HMR_6507 [cytosol] => Pi [cytosol] + riboflavin [cytosol] | several | - | ACP5 | -
HMR_6506No1: (No1) | ATP [cytosol] + riboflavin [cytosol] + 0.0027778 prot_Q969G6 [extracellular] => ADP [cytosol] + FMN [cytosol] + H+ [cytosol] | several | - | RFK | -
HMR_6508No1: (No1) | ATP [cytosol] + FMN [cytosol] + H+ [cytosol] + 3.7534e-05 prot_Q8NFF5 [extracellular] => FAD [cytosol] + PPi [cytosol] | several | - | FLAD1 | -
HMR_6507No2: (No2) | 1.0767e-06 prot_P24666 [extracellular] + pmet_HMR_6507 [cytosol] => Pi [cytosol] + riboflavin [cytosol] | several | - | ACP1 | -
HMR_6507No3: (No3) | 0.00033793 prot_Q8TE99 [extracellular] + pmet_HMR_6507 [cytosol] => Pi [cytosol] + riboflavin [cytosol] | several | - | PXYLP1 | -
HMR_6507No4: (No4) | 1.1574e-06 prot_Q9NPH0 [extracellular] + pmet_HMR_6507 [cytosol] => Pi [cytosol] + riboflavin [cytosol] | several | - | ACP6 | -
HMR_6511No1: (No1) | FAD [cytosol] + H+ [cytosol] + NADPH [cytosol] + 0.00092593 prot_P30043 [extracellular] => FADH2 [cytosol] + NADP+ [cytosol] | several | - | BLVRB | -